Gut microbiome atlas model msp_0299: Butanoate metabolism
Organism: [Eubacterium] ramulus (metagenomic species pangenome msp_0299)
10 reactions.
The model file names no subsystems; reactions are grouped by the subsystem or pathway that their identifiers have in BiGG, VMH, KEGG or MetaCyc, so a group may be only a fragment of its pathway.

1. butyraldehyde:NAD+ oxidoreductase (CoA-acetylating), EC 1.2.1.10, 1.2.1.57
   NAD + CoA + Butanal => NADH + H+ + Butyryl-CoA  (cytosol)

2. Butanoyl-CoA:orthophosphate butanoyltransferase, EC 2.3.1.19
   Phosphate + H+ + Butyryl-CoA <=> CoA + Butanoylphosphate  (cytosol)

3. ATP:butyrate 1-phosphotransferase, EC 2.7.2.7
   ADP + Butanoylphosphate => ATP + H+ + Butyrate  (cytosol)

4. Butanoyl-CoA:acetate CoA-transferase, EC 2.8.3.8
   Acetate + Butyryl-CoA => Acetyl-CoA + Butyrate  (cytosol)

5. acetyl-CoA: 4-hydroxybutanoate CoA transferase, EC 2.8.3.-
   Acetyl-CoA + 4-Hydroxybutanoate <=> Acetate + 4-Hydroxybutyryl-CoA  (cytosol)

6. 4-hydroxybutyryl-CoA dehydratase, EC 4.2.1.120
   4-Hydroxybutyryl-CoA <=> H2O + 3-Butenoyl-CoA  (cytosol)

7. Vinylacetyl-CoA delta3-delta2-isomerase, EC 5.3.3.3
   3-Butenoyl-CoA <=> Crotonyl-CoA  (cytosol)

8. 4-Hydroxybutanoate:NAD+ oxidoreductase, EC 1.1.1.61
   NADH + H+ + 4-Oxobutanoate => NAD + 4-Hydroxybutanoate  (cytosol)

9. Acetoin:NAD+ oxidoreductase, EC 1.1.1.5, 1.1.1.4
   NADH + H+ + DTYL => NAD + ACTN  (cytosol)

10. (S,S)-Butane-2,3-diol:NAD+ oxidoreductase, EC 1.1.1.76
   NADH + H+ + ACTN => NAD + (S,S)-2,3-Butanediol  (cytosol)